# Sulfur metabolism - Acetobacter pasteurianus IFO 3283-32
KEGG pathway apz00920
Organism: Acetobacter pasteurianus IFO 3283-32 (Prokaryotes > Bacteria > Alphaproteobacteria > Acetobacter)
Derived from the reference map by orthology, which does not show that the pathway is active here.
Class: Metabolism > Energy metabolism

[Assimilatory sulfate reduction, sulfate => H2S (module M00176, complete in this genome)]
1. Sulfate <=> Adenylyl sulfate. ATP + Sulfate <=> Diphosphate + Adenylyl sulfate (R00529, EC 2.7.7.4). Catalysed by bifunctional enzyme CysN/CysC: APA32_11630; sulfate adenylyltransferase subunit 2: APA32_11620.
2. Adenylyl sulfate => 3'-Phosphoadenylyl sulfate. ATP + Adenylyl sulfate <=> ADP + 3'-Phosphoadenylyl sulfate (R00509, EC 2.7.1.25). Catalysed by bifunctional enzyme CysN/CysC: APA32_11630.
3. 3'-Phosphoadenylyl sulfate => Sulfite. Thioredoxin + 3'-Phosphoadenylyl sulfate <=> Thioredoxin disulfide + Sulfite + Adenosine 3',5'-bisphosphate (R02021, EC 1.8.4.8). Catalysed by phosphoadenosine phosphosulfate reductase: APA32_11610.
4. Sulfite <=> Hydrogen sulfide. Hydrogen sulfide + 3 NADP+ + 3 H2O <=> Sulfite + 3 NADPH + 3 H+ (R00858, EC 1.8.1.2). Catalysed by sulfite reductase (NADPH) flavoprotein alpha-component: APA32_42070; sulfite reductase (NADPH) hemoprotein beta-component: APA32_11650.

[Cysteine biosynthesis, serine => cysteine (module M00021, complete in this genome)]
1. L-Serine => O-Acetyl-L-serine. L-Serine + Acetyl-CoA <=> O-Acetyl-L-serine + CoA (R00586, EC 2.3.1.30). Catalysed by serine O-acetyltransferase: APA32_17720.
2. O-Acetyl-L-serine + Hydrogen sulfide => L-Cysteine. O-Acetyl-L-serine + Hydrogen sulfide <=> L-Cysteine + Acetate (R00897, EC 2.5.1.47). Catalysed by cysteine synthase: APA32_22700, APA32_07480.

[Further reactions]
3'-Phosphoadenylyl sulfate => Adenylyl sulfate. 3'-Phosphoadenylyl sulfate + H2O <=> Adenylyl sulfate + Orthophosphate (R00508, EC 3.1.3.7). Catalysed by 3'(2'), 5'-bisphosphate nucleotidase: APA32_07200.
O-Succinyl-L-homoserine + Hydrogen sulfide => Succinate + L-Homocysteine. O-Succinyl-L-homoserine + Hydrogen sulfide <=> L-Homocysteine + Succinate (R01288, EC 2.5.1.-). Catalysed by O-succinylhomoserine sulfhydrylase: APA32_18390.
Hydrogen sulfide => Polysulfide. n Hydrogen sulfide + n Quinone <=> Polysulfide + n Hydroquinone (R10152, EC 1.8.5.4). Catalysed by sulfide:quinone oxidoreductase: APA32_18520.
Thiosulfate => Sulfite. Thiosulfate + Cyanide ion <=> Sulfite + Thiocyanate (R01931, EC 2.8.1.1). Catalysed by thiosulfate/3-mercaptopyruvate sulfurtransferase: APA32_11940, APA32_03780.
L-Homoserine => O-Succinyl-L-homoserine. Succinyl-CoA + L-Homoserine <=> CoA + O-Succinyl-L-homoserine (R01777, EC 2.3.1.46). Catalysed by homoserine O-acetyltransferase/O-succinyltransferase: APA32_06370.
Taurine => Sulfite. Taurine + 2-Oxoglutarate + Oxygen <=> Sulfite + Aminoacetaldehyde + Succinate + CO2 (R05320, EC 1.14.11.17). Catalysed by taurine dioxygenase: APA32_13710.
Alkanesulfonate => Sulfite. Alkanesulfonate + Reduced FMN + Oxygen <=> Aldehyde + FMN + Sulfite + H2O (R07210, EC 1.14.14.5). Catalysed by alkanesulfonate monooxygenase: APA32_14160.
Methanesulfonic acid => Sulfite. Methanesulfonic acid + Reduced FMN + Oxygen <=> FMN + Sulfite + H2O + Formaldehyde (R10206, EC 1.14.14.34, 1.14.14.5). Catalysed by alkanesulfonate monooxygenase: APA32_14160.

[Other genes on the map]
APA32_01350: thiosulphate-binding protein [K23163]
cysT (APA32_01300): sulfate transporter permease protein CysT [K02046]
cysW (APA32_01290): sulfate transporter permease protein CysW [K02047]
cysA (APA32_01280): sulfate transporter ATP-binding protein CysA [K02045; EC 7.3.2.3]
APA32_13670: aliphatic sulphonate transporter substrate-binding periplasmic protein [K15553]
APA32_09570: nitrate/sulfonate/bicarbonate transporter substrate-binding periplasmic protein [K15553]
APA32_13690: aliphatic sulfonates transporter permease protein [K15554]
APA32_09580: nitrate/sulfonate/bicarbonate transporter permease protein [K15554]
APA32_13680: aliphatic sulfonates transporter ATP-binding protein [K15555; EC 7.6.2.14]
APA32_09590: nitrate/sulfonate/bicarbonate transporter ATP-binding protein [K15555; EC 7.6.2.14]

[Modules complete in this genome]
Cysteine biosynthesis, serine => cysteine (M00021)
Assimilatory sulfate reduction, sulfate => H2S (M00176)
